Vitamin B2 metabolism in Enterococcus faecalis B2207
Subsystem of AGORA2 Enterococcus faecalis B2207, a genome-scale metabolic model of Enterococcus faecalis B2207, version 2.01. It holds 5 reactions and 6 genes.

reaction | equation | compartment | EC | gene rule | PMID
FERO: Ferroxidase | 4 Fe2+ + 4 H+ + O2 -> 4 Fe3+ + 2 H2O | cytosol | 1.16.3.1 | S9Q_RS16945 or S9Q_RS05840 | -
GTPDPK: GTP diphosphokinase | ATP + GTP -> AMP + Guanosine 3-diphosphate 5-triphosphate + H+ | cytosol | 2.7.6.5 | S9Q_RS11950 or S9Q_RS14455 | -
NTD5_a: 5-Nucleotidase (dTMP) | H2O + NMN -> phosphate + N-Ribosylnicotinamide | cytosol | 3.1.3.35, 3.1.3.5, 3.1.3.89 | S9Q_RS03860 | -
RBFK: Riboflavin Kinase | ATP + Riboflavin -> ADP + FMN + H+ | cytosol | 2.7.1.26 | 1157354.3.1192_17_19.peg | -
FMNAT: FMN Adenylyltransferase | ATP + FMN + H+ -> FAD + Diphosphate | cytosol | 2.7.7.2 | 1157354.3.1192_17_19.peg | -

Genes: S9Q_RS16945, S9Q_RS05840, 1157354.3.1192_17_19.peg, S9Q_RS11950, S9Q_RS14455, S9Q_RS03860